Pathway: Fatty acid metabolism - Halorubrum salinarum
KEGG pathway hsai01212
Organism: Halorubrum salinarum (Prokaryotes > Archaea > Methanobacteriota > Halorubrum)
Projected from a reference pathway through KEGG orthologs, so not all of it need apply to this organism.
Class: Pathway map

beta-Oxidation (module M00087, partly present):
1. Palmitoyl-CoA => trans-Hexadec-2-enoyl-CoA. Palmitoyl-CoA + FAD <=> trans-Hexadec-2-enoyl-CoA + FADH2 (R01279, EC 1.3.8.7). Catalysed by acyl-CoA dehydrogenase: HPS36_05570, HPS36_14335.
2. trans-Hexadec-2-enoyl-CoA <=> (S)-3-Hydroxyhexadecanoyl-CoA. Reaction R04738. No gene is listed for this step.
3. (S)-3-Hydroxyhexadecanoyl-CoA <=> 3-Oxopalmitoyl-CoA. Reaction R04737. No gene is listed for this step.
4. 3-Oxopalmitoyl-CoA <=> Tetradecanoyl-CoA + Acetyl-CoA. Tetradecanoyl-CoA + Acetyl-CoA <=> CoA + 3-Oxopalmitoyl-CoA (R03991, EC 2.3.1.16). Catalysed by acetyl-CoA acyltransferase: HPS36_12135.
5. Tetradecanoyl-CoA => trans-Tetradec-2-enoyl-CoA. Tetradecanoyl-CoA + FAD <=> trans-Tetradec-2-enoyl-CoA + FADH2 (R03990, EC 1.3.8.7). Catalysed by acyl-CoA dehydrogenase: HPS36_05570, HPS36_14335.
6. trans-Tetradec-2-enoyl-CoA <=> (S)-3-Hydroxytetradecanoyl-CoA. Reaction R04740. No gene is listed for this step.
7. (S)-3-Hydroxytetradecanoyl-CoA <=> 3-Oxotetradecanoyl-CoA. Reaction R04739. No gene is listed for this step.
8. 3-Oxotetradecanoyl-CoA <=> Lauroyl-CoA + Acetyl-CoA. Lauroyl-CoA + Acetyl-CoA <=> CoA + 3-Oxotetradecanoyl-CoA (R03858, EC 2.3.1.16). Catalysed by acetyl-CoA acyltransferase: HPS36_12135.
9. Lauroyl-CoA => 2-trans-Dodecenoyl-CoA. Lauroyl-CoA + FAD <=> 2-trans-Dodecenoyl-CoA + FADH2 (R03857, EC 1.3.8.7). Catalysed by acyl-CoA dehydrogenase: HPS36_05570, HPS36_14335.
10. 2-trans-Dodecenoyl-CoA <=> (S)-3-Hydroxydodecanoyl-CoA. Reaction R04170. No gene is listed for this step.
11. (S)-3-Hydroxydodecanoyl-CoA <=> 3-Oxododecanoyl-CoA. Reaction R04741. No gene is listed for this step.
12. 3-Oxododecanoyl-CoA <=> Decanoyl-CoA + Acetyl-CoA. Decanoyl-CoA + Acetyl-CoA <=> CoA + 3-Oxododecanoyl-CoA (R04742, EC 2.3.1.16). Catalysed by acetyl-CoA acyltransferase: HPS36_12135.
13. Decanoyl-CoA => trans-Dec-2-enoyl-CoA. Decanoyl-CoA + FAD <=> trans-Dec-2-enoyl-CoA + FADH2 (R04754, EC 1.3.8.7). Catalysed by acyl-CoA dehydrogenase: HPS36_05570, HPS36_14335.
14. trans-Dec-2-enoyl-CoA <=> (S)-Hydroxydecanoyl-CoA. Reaction R04744. No gene is listed for this step.
15. (S)-Hydroxydecanoyl-CoA <=> 3-Oxodecanoyl-CoA. Reaction R04743. No gene is listed for this step.
16. 3-Oxodecanoyl-CoA <=> Octanoyl-CoA + Acetyl-CoA. Octanoyl-CoA + Acetyl-CoA <=> CoA + 3-Oxodecanoyl-CoA (R03778, EC 2.3.1.16). Catalysed by acetyl-CoA acyltransferase: HPS36_12135.
17. Octanoyl-CoA => trans-Oct-2-enoyl-CoA. Octanoyl-CoA + FAD <=> trans-Oct-2-enoyl-CoA + FADH2 (R03777, EC 1.3.8.7). Catalysed by acyl-CoA dehydrogenase: HPS36_05570, HPS36_14335.
18. trans-Oct-2-enoyl-CoA <=> (S)-3-Hydroxyoctanoyl-CoA. Reaction R04746. No gene is listed for this step.
19. (S)-3-Hydroxyoctanoyl-CoA <=> 3-Oxooctanoyl-CoA. Reaction R04745. No gene is listed for this step.
20. 3-Oxooctanoyl-CoA <=> Hexanoyl-CoA + Acetyl-CoA. Hexanoyl-CoA + Acetyl-CoA <=> CoA + 3-Oxooctanoyl-CoA (R04747, EC 2.3.1.16). Catalysed by acetyl-CoA acyltransferase: HPS36_12135.
21. Hexanoyl-CoA => trans-Hex-2-enoyl-CoA. Hexanoyl-CoA + FAD <=> trans-Hex-2-enoyl-CoA + FADH2 (R04751, EC 1.3.8.7). Catalysed by acyl-CoA dehydrogenase: HPS36_05570, HPS36_14335.
22. trans-Hex-2-enoyl-CoA <=> (S)-Hydroxyhexanoyl-CoA. Reaction R04749. No gene is listed for this step.
23. (S)-Hydroxyhexanoyl-CoA <=> 3-Oxohexanoyl-CoA. Reaction R04748. No gene is listed for this step.
24. 3-Oxohexanoyl-CoA <=> Butanoyl-CoA + Acetyl-CoA. Acetyl-CoA + Butanoyl-CoA <=> CoA + 3-Oxohexanoyl-CoA (R01177, EC 2.3.1.16, 2.3.1.9). Catalysed by acetyl-CoA C-acetyltransferase: HPS36_02910, HPS36_06790, HPS36_14525; acetyl-CoA acyltransferase: HPS36_12135.
25. Butanoyl-CoA <=> Crotonoyl-CoA. Butanoyl-CoA + FAD <=> FADH2 + Crotonoyl-CoA (R01175, EC 1.3.8.7). Catalysed by acyl-CoA dehydrogenase: HPS36_05570, HPS36_14335.
26. Crotonoyl-CoA <=> (S)-3-Hydroxybutanoyl-CoA. Reaction R03026. No gene is listed for this step.
27. (S)-3-Hydroxybutanoyl-CoA <=> Acetoacetyl-CoA. Reaction R01975. No gene is listed for this step.
28. Acetoacetyl-CoA <=> Acetyl-CoA. 2 Acetyl-CoA <=> CoA + Acetoacetyl-CoA (R00238, EC 2.3.1.16, 2.3.1.9). Catalysed by acetyl-CoA C-acetyltransferase: HPS36_02910, HPS36_06790, HPS36_14525; acetyl-CoA acyltransferase: HPS36_12135.

Further reactions:
- Acetoacetyl-[acp] => (3R)-3-Hydroxybutanoyl-[acyl-carrier protein]. (3R)-3-Hydroxybutanoyl-[acyl-carrier protein] + NADP+ <=> Acetoacetyl-[acp] + NADPH + H+ (R04533, EC 1.1.1.100). Catalysed by 3-oxoacyl-[acyl-carrier protein] reductase: HPS36_10300.
- 3-Oxohexanoyl-[acp] => (3R)-3-Hydroxyhexanoyl-[acyl-carrier protein]. (3R)-3-Hydroxyhexanoyl-[acyl-carrier protein] + NADP+ <=> 3-Oxohexanoyl-[acp] + NADPH + H+ (R04953, EC 1.1.1.100). Catalysed by 3-oxoacyl-[acyl-carrier protein] reductase: HPS36_10300.
- 3-Oxooctanoyl-[acp] => (3R)-3-Hydroxyoctanoyl-[acyl-carrier protein]. (3R)-3-Hydroxyoctanoyl-[acyl-carrier protein] + NADP+ <=> 3-Oxooctanoyl-[acp] + NADPH + H+ (R04536, EC 1.1.1.100). Catalysed by 3-oxoacyl-[acyl-carrier protein] reductase: HPS36_10300.
- 3-Oxodecanoyl-[acp] => (3R)-3-Hydroxydecanoyl-[acyl-carrier protein]. (3R)-3-Hydroxydecanoyl-[acyl-carrier protein] + NADP+ <=> 3-Oxodecanoyl-[acp] + NADPH (R04534, EC 1.1.1.100). Catalysed by 3-oxoacyl-[acyl-carrier protein] reductase: HPS36_10300.
- 3-Oxododecanoyl-[acp] => (3R)-3-Hydroxydodecanoyl-[acyl-carrier protein]. (3R)-3-Hydroxydodecanoyl-[acyl-carrier protein] + NADP+ <=> 3-Oxododecanoyl-[acp] + NADPH + H+ (R04964, EC 1.1.1.100). Catalysed by 3-oxoacyl-[acyl-carrier protein] reductase: HPS36_10300.
- 3-Oxotetradecanoyl-[acp] => (3R)-3-Hydroxytetradecanoyl-[acyl-carrier protein]. (3R)-3-Hydroxytetradecanoyl-[acyl-carrier protein] + NADP+ <=> 3-Oxotetradecanoyl-[acp] + NADPH + H+ (R04566, EC 1.1.1.100). Catalysed by 3-oxoacyl-[acyl-carrier protein] reductase: HPS36_10300.
- 3-Oxohexadecanoyl-[acp] => (3R)-3-Hydroxypalmitoyl-[acyl-carrier protein]. (3R)-3-Hydroxypalmitoyl-[acyl-carrier protein] + NADP+ <=> 3-Oxohexadecanoyl-[acp] + NADPH + H+ (R04543, EC 1.1.1.100). Catalysed by 3-oxoacyl-[acyl-carrier protein] reductase: HPS36_10300.
- Acetyl-CoA => Malonyl-CoA. ATP + Acetyl-CoA + HCO3- <=> ADP + Orthophosphate + Malonyl-CoA (R00742, EC 6.4.1.2). Catalysed by acetyl-CoA/propionyl-CoA/long-chain acyl-CoA carboxylase, biotin carboxylase, biotin carboxyl carrier protein: HPS36_07855.
- Acetyl-CoA + Malonyl-[acyl-carrier protein] => Acetoacetyl-[acp]. Acetyl-CoA + Malonyl-[acyl-carrier protein] <=> Acetoacetyl-[acp] + CoA + CO2 (R10707, EC 2.3.1.180). Catalysed by 3-oxoacyl-[acyl-carrier-protein] synthase III: HPS36_12320.
- Hexadecanoic acid => Palmitoyl-CoA. ATP + Hexadecanoic acid + CoA <=> AMP + Palmitoyl-CoA + Diphosphate (R01280, EC 6.2.1.3). Catalysed by long-chain-fatty-acid---CoA ligase: HPS36_13700.
- 3-Oxostearoyl-[acp] => (3R)-3-Hydroxyoctadecanoyl-[acyl-carrier protein]. 3-Oxostearoyl-[acp] + NADPH + H+ <=> (3R)-3-Hydroxyoctadecanoyl-[acyl-carrier protein] + NADP+ (R07763, EC 1.1.1.100). Catalysed by 3-oxoacyl-[acyl-carrier protein] reductase: HPS36_10300.

Modules complete in this genome:
- beta-Oxidation, acyl-CoA synthesis (M00086)
